A KEGG organism pathway
Organism: Xanthomonas euroxanthea (Prokaryotes > Bacteria > other Gammaproteobacteria > Xanthomonas)
Derived from the reference map by orthology, which does not show that the pathway is active here.
Only part of this genome's gene assignments is listed here. (part 2 of 2)

Further reactions:
Pyruvate <=> Phosphoenolpyruvate. ATP + Pyruvate + H2O <=> AMP + Phosphoenolpyruvate + Orthophosphate (R00199, EC 2.7.9.2). Catalysed by pyruvate, water dikinase: ppsA (XSP_002291).
Pyruvate <=> Phosphoenolpyruvate. ATP + Pyruvate <=> ADP + Phosphoenolpyruvate (R00200, EC 2.7.1.40). Catalysed by pyruvate kinase: pyk (XSP_003174).
Pyruvate <=> Acetyl-CoA. Pyruvate + CoA + NAD+ <=> Acetyl-CoA + CO2 + NADH + H+ (R00209, EC 1.2.1.104). Catalysed by pyruvate dehydrogenase E1 component: aceE (XSP_000570); dihydrolipoyl dehydrogenase: lpdA; pyruvate dehydrogenase E2 component (dihydrolipoyllysine-residue acetyltransferase): XSP_003486.
Sinapyl alcohol <=> Syringyl lignin (R03919, EC 1.11.1.21). Catalysed by catalase-peroxidase: katG (XSP_001323).
Dopamine <=> 3,4-Dihydroxyphenylacetaldehyde. Dopamine + H2O + Oxygen <=> 3,4-Dihydroxyphenylacetaldehyde + Ammonia + Hydrogen peroxide (R04300, EC 1.4.3.4). Catalysed by monoamine oxidase: XSP_003262.
4-Hydroxyphenylglyoxylate <=> L-4-Hydroxyphenylglycine. 4-Hydroxyphenylglyoxylate + L-Tyrosine <=> L-4-Hydroxyphenylglycine + 3-(4-Hydroxyphenyl)pyruvate (R06626, EC 2.6.1.103). Catalysed by (S)-3,5-dihydroxyphenylglycine transaminase: XSP_002199.
L-Tyrosine <=> 3-(4-Hydroxyphenyl)pyruvate. L-Tyrosine + 2-Oxoglutarate <=> 3-(4-Hydroxyphenyl)pyruvate + L-Glutamate (R00734, EC 2.6.1.57, 2.6.1.9). Catalysed by histidinol-phosphate aminotransferase: XSP_001686, XSP_001932, XSP_003259; aromatic-amino-acid transaminase: XSP_000104.
Coniferyl alcohol <=> Guaiacyl lignin (R02596, EC 1.11.1.21). Catalysed by catalase-peroxidase: katG.
4-Coumaryl alcohol <=> p-Hydroxyphenyl lignin (R04007, EC 1.11.1.21). Catalysed by catalase-peroxidase: katG.
Dimethylallyl diphosphate <=> tRNA containing 6-isopentenyladenosine. Dimethylallyl diphosphate + tRNA adenine <=> Diphosphate + tRNA containing 6-isopentenyladenosine (R01122, EC 2.5.1.75). Catalysed by tRNA dimethylallyltransferase: miaA (XSP_001833).
Dimethylallyl diphosphate <=> 1-Hydroxy-2-methyl-2-butenyl 4-diphosphate. Dimethylallyl diphosphate + 2 Oxidized ferredoxin + H2O <=> 1-Hydroxy-2-methyl-2-butenyl 4-diphosphate + 2 Reduced ferredoxin + 2 H+ (R08210, EC 1.17.7.4). Catalysed by 4-hydroxy-3-methylbut-2-en-1-yl diphosphate reductase: ispH.
L-Valine <=> 3-Methyl-2-oxobutanoic acid. L-Valine + Pyruvate <=> 3-Methyl-2-oxobutanoic acid + L-Alanine (R01215, EC 2.6.1.66). Catalysed by alanine-synthesizing transaminase: XSP_003331.
L-Valine <=> 3-Methyl-2-oxobutanoic acid. L-Valine + H2O + NAD+ <=> 3-Methyl-2-oxobutanoic acid + Ammonia + NADH + H+ (R01434, EC 1.4.1.9). Catalysed by leucine dehydrogenase: XSP_001382.
L-Isoleucine <=> (S)-3-Methyl-2-oxopentanoic acid. L-Isoleucine + NAD+ + H2O <=> (S)-3-Methyl-2-oxopentanoic acid + Ammonia + NADH + H+ (R02196, EC 1.4.1.9). Catalysed by leucine dehydrogenase: XSP_001382.
2-Oxoglutarate <=> Succinyl-CoA. 2-Oxoglutarate + CoA + NAD+ <=> Succinyl-CoA + CO2 + NADH + H+ (R08549, EC 1.2.1.105). Catalysed by 2-oxoglutarate dehydrogenase E1 component: XSP_001603; dihydrolipoyl dehydrogenase: lpdA; 2-oxoglutarate dehydrogenase E2 component (dihydrolipoamide succinyltransferase): sucB (XSP_001602).
L-Glutamate <=> 2-Oxoglutarate. 2 L-Glutamate + NADP+ <=> L-Glutamine + 2-Oxoglutarate + NADPH + H+ (R00114, EC 1.4.1.13). Catalysed by glutamate synthase (NADPH) large chain: gltB (XSP_000033).
L-Glutamate <=> L-Glutamyl 5-phosphate. ATP + L-Glutamate <=> ADP + L-Glutamyl 5-phosphate (R00239, EC 2.7.2.11). Catalysed by glutamate 5-kinase: proB (XSP_002358).
L-Glutamate <=> N-Acetyl-L-glutamate. Acetyl-CoA + L-Glutamate <=> CoA + N-Acetyl-L-glutamate (R00259, EC 2.3.1.1). Catalysed by bifunctional N-acetylglutamate synthase/kinase: XSP_002364.
N-Acetyl-L-glutamate <=> N-Acetyl-L-glutamate 5-phosphate. ATP + N-Acetyl-L-glutamate <=> ADP + N-Acetyl-L-glutamate 5-phosphate (R02649, EC 2.7.2.8). Catalysed by bifunctional N-acetylglutamate synthase/kinase: XSP_002364.
Heme <=> Biliverdin-IX-delta. Heme + 3 Reduced acceptor + 3 Oxygen <=> Biliverdin-IX-delta + CO + Fe2+ + 3 Acceptor + 3 H2O (R11816, EC 1.14.99.58). Catalysed by heme oxygenase (biliverdin-IX-beta and delta-forming): XSP_001726.
3-Phospho-D-glycerate <=> 3-Phosphonooxypyruvate. 3-Phospho-D-glycerate + NAD+ <=> 3-Phosphonooxypyruvate + NADH + H+ (R01513, EC 1.1.1.95). Catalysed by D-3-phosphoglycerate dehydrogenase / 2-oxoglutarate reductase: XSP_000021, serA (XSP_001946).
L-Serine <=> Pyruvate. L-Serine <=> Pyruvate + Ammonia (R00220, EC 4.3.1.19). Catalysed by threonine dehydratase: XSP_000389, XSP_003293.
O-Phospho-L-serine <=> 3-Phosphonooxypyruvate. O-Phospho-L-serine + 2-Oxoglutarate <=> 3-Phosphonooxypyruvate + L-Glutamate (R04173, EC 2.6.1.52). Catalysed by phosphoserine aminotransferase: serC (XSP_001707).
L-Cystathionine <=> L-Cysteine. L-Cystathionine + H2O <=> L-Cysteine + Ammonia + 2-Oxobutanoate (R01001, EC 4.4.1.1). Catalysed by cystathionine gamma-lyase: XSP_003424.
L-Homocysteine <=> L-Methionine. 5-Methyltetrahydrofolate + L-Homocysteine <=> Tetrahydrofolate + L-Methionine (R00946, EC 2.1.1.13). Catalysed by 5-methyltetrahydrofolate--homocysteine methyltransferase: metH (XSP_001626), XSP_001627.
2-(2'-Methylthio)ethylmalic acid <=> 3-(2'-Methylthio)ethylmalic acid (R08620, EC 4.2.1.170). Catalysed by 3-isopropylmalate/(R)-2-methylmalate dehydratase large subunit: leuC.
2-Oxo-5-methylthiopentanoic acid <=> Homomethionine. 2-Oxo-5-methylthiopentanoic acid + L-Amino acid <=> Homomethionine + 2-Oxo acid (R08622, EC 2.6.1.-). Catalysed by branched-chain amino acid aminotransferase: XSP_000913.
L-Homocysteine <=> L-Methionine. 5-Methyltetrahydropteroyltri-L-glutamate + L-Homocysteine <=> Tetrahydropteroyltri-L-glutamate + L-Methionine (R04405, EC 2.1.1.14). Catalysed by 5-methyltetrahydropteroyltriglutamate--homocysteine methyltransferase: XSP_000337.
L-Homocysteine <=> L-Methionine. S-Methyl-L-methionine + L-Homocysteine <=> 2 L-Methionine (R11063, EC 2.1.1.10). Catalysed by homocysteine S-methyltransferase: mmuM (XSP_001426).
D-Glycerate <=> 2-Phospho-D-glycerate. D-Glycerate + ATP <=> 2-Phospho-D-glycerate + ADP (R08572, EC 2.7.1.165). Catalysed by glycerate 2-kinase: XSP_004099.
2-Phospho-D-glycerate <=> Phosphoenolpyruvate. 2-Phospho-D-glycerate <=> Phosphoenolpyruvate + H2O (R00658, EC 4.2.1.11). Catalysed by enolase 1/2/3: eno (XSP_001818).
2-Phospho-D-glycerate <=> 3-Phospho-D-glycerate (R01518, EC 5.4.2.11). Catalysed by 2,3-bisphosphoglycerate-dependent phosphoglycerate mutase: gpmA (XSP_002806).
Ammonia <=> L-Glutamine. L-Glutamine + H2O <=> L-Glutamate + Ammonia (R00256, EC 6.3.5.5). Catalysed by carbamoyl-phosphate synthase large subunit: carB; carbamoyl-phosphate synthase small subunit: carA.
L-Proline <=> (S)-1-Pyrroline-5-carboxylate. L-Proline + Quinone <=> (S)-1-Pyrroline-5-carboxylate + Hydroquinone (R01253, EC 1.5.5.2). Catalysed by RHH-type transcriptional regulator, proline utilization regulon repressor / proline dehydrogenase / delta 1-pyrroline-5-carboxylate dehydrogenase: putA (XSP_003691).
ATP + Glycerol <=> ADP + sn-Glycerol 3-phosphate (R00847, EC 2.7.1.30). Catalysed by glycerol kinase: glpK (XSP_000367).
Links D-Glyceraldehyde and D-Glycerate. D-Glyceraldehyde + NAD+ + H2O <=> D-Glycerate + NADH + H+ (R01752, EC 1.2.1.3). Catalysed by aldehyde dehydrogenase (NAD+): XSP_000868.
CDP-diacylglycerol <=> Phosphatidylserine. CDP-diacylglycerol + L-Serine <=> CMP + Phosphatidylserine (R01800, EC 2.7.8.8). Catalysed by CDP-diacylglycerol---serine O-phosphatidyltransferase: XSP_002286, pssA (XSP_003402).
Phosphatidylserine <=> Phosphatidylethanolamine. Phosphatidylserine <=> Phosphatidylethanolamine + CO2 (R02055, EC 4.1.1.65). Catalysed by phosphatidylserine decarboxylase: psd (XSP_002664).
Phosphatidate <=> CDP-diacylglycerol. CTP + Phosphatidate <=> Diphosphate + CDP-diacylglycerol (R01799, EC 2.7.7.41). Catalysed by phosphatidate cytidylyltransferase: XSP_001449.
Phosphatidate <=> 1-Acyl-sn-glycerol 3-phosphate. Phosphatidate + CoA <=> 1-Acyl-sn-glycerol 3-phosphate + Acyl-CoA (R02241, EC 2.3.1.51). Catalysed by 1-acyl-sn-glycerol-3-phosphate acyltransferase: XSP_003879.
Phosphatidylcholine <=> 1,2-Diacyl-sn-glycerol. Phosphatidylcholine + H2O <=> 1,2-Diacyl-sn-glycerol + Choline phosphate (R01312, EC 3.1.4.3). Catalysed by phospholipase C: XSP_001007, XSP_003063.
1,2-Diacyl-sn-glycerol <=> Phosphatidate. ATP + 1,2-Diacyl-sn-glycerol <=> ADP + Phosphatidate (R02240, EC 2.7.1.107). Catalysed by diacylglycerol kinase (ATP): XSP_000842.
Phosphatidylcholine <=> (9Z,12Z,15Z)-Octadecatrienoic acid. Phosphatidylcholine + H2O <=> 1-Acyl-sn-glycero-3-phosphocholine + (9Z,12Z,15Z)-Octadecatrienoic acid (R07859, EC 3.1.1.4). Catalysed by phospholipase A1/A2: XSP_001500.
Phosphatidylcholine <=> (9Z,12Z,15Z)-Octadecatrienoic acid. Phosphatidylcholine + H2O <=> 2-Acyl-sn-glycero-3-phosphocholine + (9Z,12Z,15Z)-Octadecatrienoic acid (R07860, EC 3.1.1.32). Catalysed by phospholipase A1/A2: XSP_001500.
Phosphatidylethanolamine <=> 1,2-Diacyl-sn-glycerol. Phosphatidylethanolamine + H2O <=> 1,2-Diacyl-sn-glycerol + Ethanolamine phosphate (R02052, EC 3.1.4.3). Catalysed by phospholipase C: XSP_001007, XSP_003063.
Phosphatidylethanolamine <=> Phosphatidyl-N-methylethanolamine. S-Adenosyl-L-methionine + Phosphatidylethanolamine <=> S-Adenosyl-L-homocysteine + Phosphatidyl-N-methylethanolamine (R02056, EC 2.1.1.17). Catalysed by phosphatidylethanolamine/phosphatidyl-N-methylethanolamine N-methyltransferase: XSP_000036.
Phosphatidyl-N-methylethanolamine <=> Phosphatidyl-N-dimethylethanolamine. S-Adenosyl-L-methionine + Phosphatidyl-N-methylethanolamine <=> S-Adenosyl-L-homocysteine + Phosphatidyl-N-dimethylethanolamine (R03424, EC 2.1.1.71). Catalysed by phosphatidylethanolamine/phosphatidyl-N-methylethanolamine N-methyltransferase: XSP_000036.
Phosphatidyl-N-dimethylethanolamine <=> Phosphatidylcholine. S-Adenosyl-L-methionine + Phosphatidyl-N-dimethylethanolamine <=> S-Adenosyl-L-homocysteine + Phosphatidylcholine (R01320, EC 2.1.1.71). Catalysed by phosphatidylethanolamine/phosphatidyl-N-methylethanolamine N-methyltransferase: XSP_000036.
ADP <=> ATP. ATP + NDP <=> ADP + Nucleoside triphosphate (R00331, EC 2.7.4.6). Catalysed by nucleoside-diphosphate kinase: ndk (XSP_002107).
L-Glutamate 5-semialdehyde <=> L-Glutamyl 5-phosphate. L-Glutamate 5-semialdehyde + Orthophosphate + NADP+ <=> L-Glutamyl 5-phosphate + NADPH + H+ (R03313, EC 1.2.1.41). Catalysed by glutamate-5-semialdehyde dehydrogenase: XSP_002357.
N-Acetyl-L-glutamate 5-semialdehyde <=> N-Acetyl-L-glutamate 5-phosphate. N-Acetyl-L-glutamate 5-semialdehyde + Orthophosphate + NADP+ <=> N-Acetyl-L-glutamate 5-phosphate + NADPH + H+ (R03443, EC 1.2.1.38). Catalysed by N-acetyl-gamma-glutamyl-phosphate reductase: XSP_002362.
S-Adenosylmethioninamine + Putrescine <=> Spermidine. S-Adenosylmethioninamine + Putrescine <=> 5'-Methylthioadenosine + Spermidine (R01920, EC 2.5.1.16). Catalysed by spermidine synthase: XSP_001665, speE (XSP_003726).
sn-Glycerol 3-phosphate <=> Glycerone phosphate. sn-Glycerol 3-phosphate + NAD+ <=> Glycerone phosphate + NADH + H+ (R00842, EC 1.1.1.94). Catalysed by glycerol-3-phosphate dehydrogenase (NAD(P)+): XSP_000224.
sn-Glycerol 3-phosphate <=> Glycerone phosphate. sn-Glycerol 3-phosphate + NADP+ <=> Glycerone phosphate + NADPH + H+ (R00844, EC 1.1.1.94). Catalysed by glycerol-3-phosphate dehydrogenase (NAD(P)+): XSP_000224.
sn-Glycerol 3-phosphate <=> Glycerone phosphate. sn-Glycerol 3-phosphate + FAD <=> Glycerone phosphate + FADH2 (R00848, EC 1.1.5.3). Catalysed by glycerol-3-phosphate dehydrogenase: glpD (XSP_000369).
sn-Glycerol 3-phosphate <=> 1-Acyl-sn-glycerol 3-phosphate. sn-Glycerol 3-phosphate + Acyl-CoA <=> 1-Acyl-sn-glycerol 3-phosphate + CoA (R00851, EC 2.3.1.15). Catalysed by glycerol-3-phosphate O-acyltransferase: plsB (XSP_004000).
D-Ribulose 5-phosphate <=> D-Xylulose 5-phosphate (R01529, EC 5.1.3.1). Catalysed by ribulose-phosphate 3-epimerase: XSP_000459.
2-Polyprenyl-6-methoxyphenol <=> 2-Polyprenyl-6-methoxy-1,4-benzoquinone. 2-Polyprenyl-6-methoxyphenol + Oxygen <=> 2-Polyprenyl-6-methoxy-1,4-benzoquinone + H2O (R08773, EC 1.14.13.-). Catalysed by 2-octaprenyl-6-methoxyphenol hydroxylase: ubiH.
2-Polyprenyl-6-methoxy-1,4-benzoquinone <=> 2-Polyprenyl-3-methyl-6-methoxy-1,4-benzoquinone. 2-Polyprenyl-6-methoxy-1,4-benzoquinone + S-Adenosyl-L-methionine <=> 2-Polyprenyl-3-methyl-6-methoxy-1,4-benzoquinone + S-Adenosyl-L-homocysteine (R08774). Catalysed by demethylmenaquinone methyltransferase / 2-methoxy-6-polyprenyl-1,4-benzoquinol methylase: ubiE.
2-Polyprenyl-3-methyl-6-methoxy-1,4-benzoquinone <=> 2-Polyprenyl-3-methyl-5-hydroxy-6-methoxy-1,4-benzoquinone. 2-Polyprenyl-3-methyl-6-methoxy-1,4-benzoquinone + Reduced acceptor + Oxygen <=> 2-Polyprenyl-3-methyl-5-hydroxy-6-methoxy-1,4-benzoquinone + Acceptor + H2O (R08775, EC 1.14.13.-). Catalysed by 3-demethoxyubiquinol 3-hydroxylase: coq7.
D-Fructose 6-phosphate <=> D-Fructose 1,6-bisphosphate. ATP + D-Fructose 6-phosphate <=> ADP + D-Fructose 1,6-bisphosphate (R00756, EC 2.7.1.11). Catalysed by ATP-dependent phosphofructokinase / diphosphate-dependent phosphofructokinase: XSP_003276.
D-Fructose 1,6-bisphosphate <=> Glycerone phosphate + D-Glyceraldehyde 3-phosphate (R01068, EC 4.1.2.13). Catalysed by fructose-bisphosphate aldolase, class I: XSP_003173.
D-Glyceraldehyde 3-phosphate <=> Glycerone phosphate (R01015, EC 5.3.1.1). Catalysed by triosephosphate isomerase (TIM): XSP_002641.
D-Glyceraldehyde 3-phosphate <=> 3-Phospho-D-glyceroyl phosphate. D-Glyceraldehyde 3-phosphate + Orthophosphate + NAD+ <=> 3-Phospho-D-glyceroyl phosphate + NADH + H+ (R01061, EC 1.2.1.12). Catalysed by glyceraldehyde 3-phosphate dehydrogenase (phosphorylating): gap (XSP_003180).
D-Glyceraldehyde 3-phosphate + D-Fructose 6-phosphate <=> D-Erythrose 4-phosphate + D-Xylulose 5-phosphate. D-Fructose 6-phosphate + D-Glyceraldehyde 3-phosphate <=> D-Erythrose 4-phosphate + D-Xylulose 5-phosphate (R01067, EC 2.2.1.1). Catalysed by transketolase: tkt (XSP_003201).
D-Glyceraldehyde 3-phosphate + Sedoheptulose 7-phosphate <=> D-Xylulose 5-phosphate + D-Ribose 5-phosphate. Sedoheptulose 7-phosphate + D-Glyceraldehyde 3-phosphate <=> D-Ribose 5-phosphate + D-Xylulose 5-phosphate (R01641, EC 2.2.1.1). Catalysed by transketolase: tkt.
D-Ribose 5-phosphate <=> 5-Phospho-alpha-D-ribose 1-diphosphate. ATP + D-Ribose 5-phosphate <=> AMP + 5-Phospho-alpha-D-ribose 1-diphosphate (R01049, EC 2.7.6.1). Catalysed by ribose-phosphate pyrophosphokinase: XSP_000934.
D-Ribose 5-phosphate <=> D-Ribulose 5-phosphate (R01056, EC 5.3.1.6). Catalysed by ribose 5-phosphate isomerase A: rpiA (XSP_003249); ribose 5-phosphate isomerase B: XSP_000171.
D-Glyceraldehyde 3-phosphate + Sedoheptulose 7-phosphate <=> D-Erythrose 4-phosphate + D-Fructose 6-phosphate. Sedoheptulose 7-phosphate + D-Glyceraldehyde 3-phosphate <=> D-Erythrose 4-phosphate + D-Fructose 6-phosphate (R08575, EC 2.2.1.2). Catalysed by transaldolase: tal (XSP_000889).
D-Fructose 6-phosphate <=> D-Fructose 1,6-bisphosphate. D-Fructose 1,6-bisphosphate + H2O <=> D-Fructose 6-phosphate + Orthophosphate (R00762, EC 3.1.3.11). Catalysed by fructose-1,6-bisphosphatase I: XSP_000103.
D-Fructose 6-phosphate <=> D-Fructose 1,6-bisphosphate. Diphosphate + D-Fructose 6-phosphate <=> Orthophosphate + D-Fructose 1,6-bisphosphate (R00764, EC 2.7.1.90). Catalysed by ATP-dependent phosphofructokinase / diphosphate-dependent phosphofructokinase: XSP_003276.
2-Oxoadipate <=> Glutaryl-CoA. 2-Oxoadipate + CoA + NAD+ <=> Glutaryl-CoA + CO2 + NADH + H+ (R01933, EC 1.2.1.-). Catalysed by dihydrolipoyl dehydrogenase: lpdA; 2-oxoglutarate dehydrogenase E2 component (dihydrolipoamide succinyltransferase): sucB.
Glutaryl-CoA <=> Crotonoyl-CoA. Glutaryl-CoA + Electron-transferring flavoprotein <=> Crotonoyl-CoA + Reduced electron-transferring flavoprotein + CO2 (R02488, EC 1.3.8.6). Catalysed by glutaryl-CoA dehydrogenase: XSP_001509.
Indole <=> L-Tryptophan. L-Serine + Indole <=> L-Tryptophan + H2O (R00674, EC 4.2.1.20). Catalysed by tryptophan synthase beta chain: trpB.
S-Adenosyl-L-methionine <=> S-Adenosylmethioninamine. S-Adenosyl-L-methionine + H+ <=> S-Adenosylmethioninamine + CO2 (R00178, EC 4.1.1.50). Catalysed by S-adenosylmethionine decarboxylase: speD (XSP_000488).
L-Arginine <=> Urea + L-Ornithine. L-Arginine + H2O <=> L-Ornithine + Urea (R00551, EC 3.5.3.1). Catalysed by arginase: rocF (XSP_003778).
L-Arginine <=> Agmatine. L-Arginine <=> Agmatine + CO2 (R00566, EC 4.1.1.19). Catalysed by arginine decarboxylase: speA (XSP_003725).
Isocitrate <=> 2-Oxoglutarate. Isocitrate + NAD+ <=> 2-Oxoglutarate + CO2 + NADH + H+ (R00709, EC 1.1.1.41). Catalysed by isocitrate dehydrogenase (NAD+): XSP_001028.
Isocitrate <=> Oxalosuccinate. Isocitrate + NADP+ <=> Oxalosuccinate + NADPH + H+ (R01899, EC 1.1.1.42). Catalysed by isocitrate dehydrogenase: XSP_003644.
Oxalosuccinate <=> 2-Oxoglutarate. Oxalosuccinate <=> 2-Oxoglutarate + CO2 (R00268, EC 1.1.1.42). Catalysed by isocitrate dehydrogenase: XSP_003644.
(S)-Malate <=> Fumarate. (S)-Malate <=> Fumarate + H2O (R01082, EC 4.2.1.2). Catalysed by fumarate hydratase, class I: XSP_001496; fumarate hydratase, class II: XSP_001608.
D-Glucose 1-phosphate <=> alpha-D-Glucose 6-phosphate (R00959, EC 5.4.2.2). Catalysed by phosphomannomutase / phosphoglucomutase: XSP_003416, XSP_003713.
alpha-D-Glucose 6-phosphate <=> beta-D-Glucose 6-phosphate (R02739, EC 5.1.3.15, 5.3.1.9). Catalysed by glucose-6-phosphate 1-epimerase: XSP_004030; glucose-6-phosphate isomerase: pgi (XSP_001888).
beta-D-Glucose 6-phosphate <=> D-Glucono-1,5-lactone 6-phosphate. beta-D-Glucose 6-phosphate + NADP+ <=> D-Glucono-1,5-lactone 6-phosphate + NADPH + H+ (R02736, EC 1.1.1.363, 1.1.1.49). Catalysed by glucose-6-phosphate 1-dehydrogenase: zwf (XSP_002255), XSP_003862.
D-Glucono-1,5-lactone 6-phosphate <=> 6-Phospho-D-gluconate. D-Glucono-1,5-lactone 6-phosphate + H2O <=> 6-Phospho-D-gluconate (R02035, EC 3.1.1.31). Catalysed by 6-phosphogluconolactonase: pgl (XSP_002257).
6-Phospho-D-gluconate <=> D-Ribulose 5-phosphate. 6-Phospho-D-gluconate + NADP+ <=> D-Ribulose 5-phosphate + CO2 + NADPH + H+ (R01528, EC 1.1.1.44). Catalysed by 6-phosphogluconate dehydrogenase: gnd (XSP_000703).
6-Phospho-D-gluconate <=> D-Ribulose 5-phosphate. 6-Phospho-D-gluconate + NAD+ <=> D-Ribulose 5-phosphate + CO2 + NADH + H+ (R10221, EC 1.1.1.343). Catalysed by 6-phosphogluconate dehydrogenase: gnd.
beta-D-Glucose 6-phosphate <=> D-Glucono-1,5-lactone 6-phosphate. beta-D-Glucose 6-phosphate + NAD+ <=> D-Glucono-1,5-lactone 6-phosphate + NADH + H+ (R10907, EC 1.1.1.363). Catalysed by glucose-6-phosphate 1-dehydrogenase: zwf, XSP_003862.
alpha-D-Glucose 6-phosphate <=> beta-D-Fructose 6-phosphate (R02740, EC 5.3.1.9). Catalysed by glucose-6-phosphate isomerase: pgi.
alpha-D-Glucose 6-phosphate <=> D-Fructose 6-phosphate (R13199, EC 5.3.1.9). Catalysed by glucose-6-phosphate isomerase: pgi.
D-Glucose 1-phosphate <=> D-Glucose 6-phosphate (R08639, EC 5.4.2.2). Catalysed by phosphomannomutase / phosphoglucomutase: XSP_003416, XSP_003713.
D-Glucose 6-phosphate <=> D-Glucose. ATP + D-Glucose <=> ADP + D-Glucose 6-phosphate (R00299, EC 2.7.1.2). Catalysed by glucokinase: XSP_002256.
D-Glucono-1,5-lactone <=> D-Gluconic acid. D-Glucono-1,5-lactone + H2O <=> D-Gluconic acid (R01519, EC 3.1.1.17). Catalysed by gluconolactonase: XSP_003987.
D-Gluconic acid <=> 6-Phospho-D-gluconate. ATP + D-Gluconic acid <=> ADP + 6-Phospho-D-gluconate (R01737, EC 2.7.1.12). Catalysed by gluconokinase: XSP_003947.
D-Glucose <=> D-Glucono-1,5-lactone. D-Glucose + Ubiquinone <=> D-Glucono-1,5-lactone + Ubiquinol (R06620, EC 1.1.5.2). Catalysed by quinoprotein glucose dehydrogenase: XSP_001692, XSP_003106.
D-Glucose 6-phosphate <=> D-Fructose 6-phosphate (R00771, EC 5.3.1.9). Catalysed by glucose-6-phosphate isomerase: pgi.
Starch <=> D-Glucose 1-phosphate. Starch + Orthophosphate <=> Amylose + D-Glucose 1-phosphate (R02111, EC 2.4.1.1). Catalysed by 4-alpha-glucanotransferase: XSP_000415.
Starch <=> Maltose + Dextrin. Starch <=> Dextrin + Maltose (R02112, EC 3.2.1.1). Catalysed by maltose alpha-D-glucosyltransferase / alpha-amylase: treS (XSP_000152).
Maltodextrin <=> Maltose. Maltodextrin + H2O <=> Maltose (R11262, EC 3.2.1.1). Catalysed by maltose alpha-D-glucosyltransferase / alpha-amylase: treS.
alpha,alpha-Trehalose <=> D-Glucose. alpha,alpha-Trehalose + H2O <=> 2 D-Glucose (R00010, EC 3.2.1.28). Catalysed by alpha,alpha-trehalase: treA (XSP_000628).
L-Homoserine <=> O-Succinyl-L-homoserine. Succinyl-CoA + L-Homoserine <=> CoA + O-Succinyl-L-homoserine (R01777, EC 2.3.1.46). Catalysed by homoserine O-acetyltransferase/O-succinyltransferase: XSP_002344.
O-Succinyl-L-homoserine <=> Succinate + L-Cystathionine. O-Succinyl-L-homoserine + L-Cysteine <=> L-Cystathionine + Succinate (R03260, EC 2.5.1.48). Catalysed by cystathionine gamma-synthase: XSP_002955.
Succinate <=> Succinyl-CoA. ATP + Succinate + CoA <=> ADP + Orthophosphate + Succinyl-CoA (R00405, EC 6.2.1.5). Catalysed by succinyl-CoA synthetase alpha subunit: sucD (XSP_003114); succinyl-CoA synthetase beta subunit: sucC (XSP_003115).
Succinate <=> Fumarate. Quinone + Succinate <=> Hydroquinone + Fumarate (R02164, EC 1.3.5.1). Catalysed by succinate dehydrogenase flavoprotein subunit: XSP_002249; succinate dehydrogenase iron-sulfur subunit: XSP_002247; succinate dehydrogenase cytochrome b subunit: sdhC (XSP_002251); succinate dehydrogenase membrane anchor subunit: sdhD (XSP_002250).
Succinate <=> Succinyl-CoA. Succinyl-CoA + Acetate <=> Acetyl-CoA + Succinate (R10343, EC 2.8.3.18). Catalysed by succinyl-CoA:acetate CoA-transferase: XSP_000536.
L-Threonine <=> 2-Oxobutanoate. L-Threonine <=> 2-Oxobutanoate + Ammonia (R00996, EC 4.3.1.19). Catalysed by threonine dehydratase: XSP_000389, XSP_003293.
Penicillin <=> 6-Aminopenicillanate. Penicillin + H2O <=> Carboxylate + 6-Aminopenicillanate (R02170, EC 3.5.1.11). Catalysed by penicillin G amidase: XSP_001472, XSP_002200.
Penicillin <=> Penicilloic acid. Penicillin + H2O <=> Penicilloic acid (R06363, EC 3.5.2.6). Catalysed by beta-lactamase class A: bla (XSP_003064).
Fe-coproporphyrin III <=> Coproporphyrin III. Fe-coproporphyrin III + 2 H+ <=> Coproporphyrin III + Fe2+ (R11329, EC 4.99.1.9). Catalysed by protoporphyrin/coproporphyrin ferrochelatase: hemH.
Aminofructose 6-phosphate <=> Iminoerythrose 4-phosphate. Aminofructose 6-phosphate + D-Ribose 5-phosphate <=> Iminoerythrose 4-phosphate + Sedoheptulose 7-phosphate (R06590, EC 2.2.1.1). Catalysed by transketolase: tkt.
AMP <=> ADP. ATP + AMP <=> 2 ADP (R00127, EC 2.7.4.3). Catalysed by adenylate kinase: XSP_003275.
IMP <=> 1-(5'-Phosphoribosyl)-5-formamido-4-imidazolecarboxamide. IMP + H2O <=> 1-(5'-Phosphoribosyl)-5-formamido-4-imidazolecarboxamide (R01127, EC 3.5.4.10). Catalysed by phosphoribosylaminoimidazolecarboxamide formyltransferase / IMP cyclohydrolase: purH (XSP_000514).
IMP <=> Xanthosine 5'-phosphate. IMP + NAD+ + H2O <=> Xanthosine 5'-phosphate + NADH + H+ (R01130, EC 1.1.1.205). Catalysed by IMP dehydrogenase: guaB (XSP_002301).
Xanthosine 5'-phosphate <=> Xanthosine. Xanthosine 5'-phosphate + H2O <=> Xanthosine + Orthophosphate (R02719, EC 3.1.3.5). Catalysed by 5'-nucleotidase: XSP_001664; 5'/3'-nucleotidase: surE (XSP_001824).
L-Asparagine <=> L-Aspartate. L-Asparagine + H2O <=> L-Aspartate + Ammonia (R00485, EC 3.5.1.1). Catalysed by L-asparaginase / beta-aspartyl-peptidase: XSP_000251.
Sulfate <=> Adenylyl sulfate. ATP + Sulfate <=> Diphosphate + Adenylyl sulfate (R00529, EC 2.7.7.4). Catalysed by bifunctional enzyme CysN/CysC: cysN (XSP_003159); sulfate adenylyltransferase subunit 2: cysD (XSP_003160).
L-Asparagine <=> L-Aspartate. ATP + L-Aspartate + L-Glutamine + H2O <=> AMP + Diphosphate + L-Asparagine + L-Glutamate (R00578, EC 6.3.5.4). Catalysed by asparagine synthase (glutamine-hydrolysing): XSP_000596, asnB (XSP_001469), asnB (XSP_001512).
N-Acetylornithine <=> L-Ornithine. N-Acetylornithine + H2O <=> Acetate + L-Ornithine (R00669, EC 3.5.1.16). Catalysed by acetylornithine deacetylase: XSP_002365.
Ethanol <=> Acetaldehyde. Ethanol + NADP+ <=> Acetaldehyde + NADPH + H+ (R00746, EC 1.1.1.2). Catalysed by alcohol dehydrogenase (NADP+): XSP_000030.
Ethanol <=> Acetaldehyde. Ethanol + NAD+ <=> Acetaldehyde + NADH + H+ (R00754, EC 1.1.1.1). Catalysed by S-(hydroxymethyl)glutathione dehydrogenase / alcohol dehydrogenase: XSP_000674, XSP_000760; alcohol dehydrogenase, propanol-preferring: adhP (XSP_000112), XSP_000469.
5-Phosphoribosylamine <=> 5-Phospho-alpha-D-ribose 1-diphosphate. 5-Phosphoribosylamine + Diphosphate + L-Glutamate <=> L-Glutamine + 5-Phospho-alpha-D-ribose 1-diphosphate + H2O (R01072, EC 2.4.2.14). Catalysed by amidophosphoribosyltransferase: purF (XSP_001014).
L-Leucine <=> 4-Methyl-2-oxopentanoate. L-Leucine + H2O + NAD+ <=> 4-Methyl-2-oxopentanoate + Ammonia + NADH + H+ (R01088, EC 1.4.1.9). Catalysed by leucine dehydrogenase: XSP_001382.
L-Leucine <=> 4-Methyl-2-oxopentanoate. L-Leucine + 2-Oxoglutarate <=> 4-Methyl-2-oxopentanoate + L-Glutamate (R01090, EC 2.6.1.42). Catalysed by branched-chain amino acid aminotransferase: XSP_000913.
Butanoyl-CoA <=> Crotonoyl-CoA. Butanoyl-CoA + NAD+ <=> Crotonoyl-CoA + NADH + H+ (R01171, EC 1.3.1.44). Catalysed by enoyl-[acyl-carrier protein] reductase / trans-2-enoyl-CoA reductase (NAD+): XSP_000123.
beta-D-Glucose <=> beta-D-Glucose 6-phosphate. ATP + beta-D-Glucose <=> ADP + beta-D-Glucose 6-phosphate (R01600, EC 2.7.1.2). Catalysed by glucokinase: XSP_002256.
alpha-D-Glucose <=> alpha-D-Glucose 6-phosphate. ATP + alpha-D-Glucose <=> ADP + alpha-D-Glucose 6-phosphate (R01786, EC 2.7.1.2). Catalysed by glucokinase: XSP_002256.
(S)-3-Hydroxybutanoyl-CoA <=> Acetoacetyl-CoA. (S)-3-Hydroxybutanoyl-CoA + NAD+ <=> Acetoacetyl-CoA + NADH + H+ (R01975, EC 1.1.1.35). Catalysed by 3-hydroxyacyl-CoA dehydrogenase / enoyl-CoA hydratase / 3-hydroxybutyryl-CoA epimerase: XSP_001349.
N-Acetylornithine <=> N-Acetyl-L-glutamate 5-semialdehyde. N-Acetylornithine + 2-Oxoglutarate <=> N-Acetyl-L-glutamate 5-semialdehyde + L-Glutamate (R02283, EC 2.6.1.11). Catalysed by acetylornithine/N-succinyldiaminopimelate aminotransferase: XSP_003265.
Prunasin <=> Mandelonitrile. Prunasin + H2O <=> Mandelonitrile + D-Glucose (R02558, EC 3.2.1.21). Catalysed by beta-glucosidase: XSP_000465, XSP_001200, XSP_001484, XSP_001892, XSP_002989, XSP_003671, XSP_003976.
Tropine <=> Tropinone. Tropine + NADP+ <=> Tropinone + NADPH + H+ (R02832, EC 1.1.1.206). Catalysed by tropinone reductase I: XSP_003623.
Prunasin <=> Amygdalin. Prunasin + D-Glucose <=> Amygdalin + H2O (R02985, EC 3.2.1.21). Catalysed by beta-glucosidase: XSP_000465, XSP_001200, XSP_001484, XSP_001892, XSP_002989, XSP_003671, XSP_003976.
(S)-3-Hydroxybutanoyl-CoA <=> Crotonoyl-CoA. (S)-3-Hydroxybutanoyl-CoA <=> Crotonoyl-CoA + H2O (R03026, EC 4.2.1.17). Catalysed by 3-hydroxyacyl-CoA dehydrogenase / enoyl-CoA hydratase / 3-hydroxybutyryl-CoA epimerase: XSP_001349.
Links (S)-2-Methylbutanoyl-CoA and CoA. (S)-2-Methylbutanoyl-CoA + Enzyme N6-(dihydrolipoyl)lysine <=> CoA + [Dihydrolipoyllysine-residue (2-methylpropanoyl)transferase] S-(2-methylbutanoyl)dihydrolipoyllysine (R03174, EC 2.3.1.168). Catalysed by 2-oxoisovalerate dehydrogenase E2 component (dihydrolipoyl transacylase): XSP_000433.
5-Phosphoribosylamine <=> 5'-Phosphoribosylglycinamide. ATP + 5-Phosphoribosylamine + Glycine <=> ADP + Orthophosphate + 5'-Phosphoribosylglycinamide (R04144, EC 6.3.4.13). Catalysed by phosphoribosylamine---glycine ligase: purD (XSP_000513).
5'-Phosphoribosylglycinamide <=> 5'-Phosphoribosyl-N-formylglycinamide. 10-Formyltetrahydrofolate + 5'-Phosphoribosylglycinamide <=> Tetrahydrofolate + 5'-Phosphoribosyl-N-formylglycinamide (R04325, EC 2.1.2.2). Catalysed by phosphoribosylglycinamide formyltransferase 1: XSP_002880.
5'-Phosphoribosyl-N-formylglycinamide <=> 2-(Formamido)-N1-(5'-phosphoribosyl)acetamidine. ATP + 5'-Phosphoribosyl-N-formylglycinamide + L-Glutamine + H2O <=> ADP + Orthophosphate + 2-(Formamido)-N1-(5'-phosphoribosyl)acetamidine + L-Glutamate (R04463, EC 6.3.5.3). Catalysed by phosphoribosylformylglycinamidine synthase: purL (XSP_003389).
Aminoimidazole ribotide <=> 5-Carboxyamino-1-(5-phospho-D-ribosyl)imidazole. ATP + Aminoimidazole ribotide + HCO3- <=> ADP + Orthophosphate + 5-Carboxyamino-1-(5-phospho-D-ribosyl)imidazole (R07404, EC 6.3.4.18). Catalysed by 5-(carboxyamino)imidazole ribonucleotide synthase: XSP_002612.
5-Carboxyamino-1-(5-phospho-D-ribosyl)imidazole <=> 1-(5-Phospho-D-ribosyl)-5-amino-4-imidazolecarboxylate (R07405, EC 5.4.99.18). Catalysed by 5-(carboxyamino)imidazole ribonucleotide mutase: purE (XSP_002613).
1-(5'-Phosphoribosyl)-5-amino-4-(N-succinocarboxamide)-imidazole <=> 1-(5'-Phosphoribosyl)-5-amino-4-imidazolecarboxamide. 1-(5'-Phosphoribosyl)-5-amino-4-(N-succinocarboxamide)-imidazole <=> Fumarate + 1-(5'-Phosphoribosyl)-5-amino-4-imidazolecarboxamide (R04559, EC 4.3.2.2). Catalysed by adenylosuccinate lyase: purB (XSP_001606).
1-(5'-Phosphoribosyl)-5-amino-4-imidazolecarboxamide <=> 1-(5'-Phosphoribosyl)-5-formamido-4-imidazolecarboxamide. 10-Formyltetrahydrofolate + 1-(5'-Phosphoribosyl)-5-amino-4-imidazolecarboxamide <=> Tetrahydrofolate + 1-(5'-Phosphoribosyl)-5-formamido-4-imidazolecarboxamide (R04560, EC 2.1.2.3). Catalysed by phosphoribosylaminoimidazolecarboxamide formyltransferase / IMP cyclohydrolase: purH.
5'-Phosphoribosylglycinamide <=> 5'-Phosphoribosyl-N-formylglycinamide. Formate + ATP + 5'-Phosphoribosylglycinamide <=> ADP + Orthophosphate + 5'-Phosphoribosyl-N-formylglycinamide (R06974, EC 6.3.1.21). Catalysed by phosphoribosylglycinamide formyltransferase 2: purT (XSP_001261).
(2S,3S)-3-Hydroxy-2-methylbutanoyl-CoA <=> 2-Methylacetoacetyl-CoA. (2S,3S)-3-Hydroxy-2-methylbutanoyl-CoA + NAD+ <=> 2-Methylacetoacetyl-CoA + NADH + H+ (R04203, EC 1.1.1.35). Catalysed by 3-hydroxyacyl-CoA dehydrogenase / enoyl-CoA hydratase / 3-hydroxybutyryl-CoA epimerase: XSP_001349.
(2S,3S)-3-Hydroxy-2-methylbutanoyl-CoA <=> 2-Methylbut-2-enoyl-CoA. (2S,3S)-3-Hydroxy-2-methylbutanoyl-CoA <=> 2-Methylbut-2-enoyl-CoA + H2O (R04204, EC 4.2.1.17). Catalysed by 3-hydroxyacyl-CoA dehydrogenase / enoyl-CoA hydratase / 3-hydroxybutyryl-CoA epimerase: XSP_001349.
2-Octaprenyl-6-methoxy-1,4-benzoquinone <=> 2-Octaprenyl-3-methyl-6-methoxy-1,4-benzoquinone. 2-Octaprenyl-6-methoxy-1,4-benzoquinone + S-Adenosyl-L-methionine <=> 2-Octaprenyl-3-methyl-6-methoxy-1,4-benzoquinone + S-Adenosyl-L-homocysteine (R04990). Catalysed by demethylmenaquinone methyltransferase / 2-methoxy-6-polyprenyl-1,4-benzoquinol methylase: ubiE.
2-Octaprenyl-3-methyl-5-hydroxy-6-methoxy-1,4-benzoquinone <=> Ubiquinone-8. 2-Octaprenyl-3-methyl-5-hydroxy-6-methoxy-1,4-benzoquinone + S-Adenosyl-L-methionine <=> Ubiquinone-8 + S-Adenosyl-L-homocysteine (R05614, EC 2.1.1.64). Catalysed by 2-polyprenyl-6-hydroxyphenyl methylase / 3-demethylubiquinone-9 3-methyltransferase: ubiG.
3,5-Dihydroxy-phenylglycine <=> 3,5-Dihydroxyphenylglyoxylate. 3,5-Dihydroxy-phenylglycine + 2-Oxoglutarate <=> 3,5-Dihydroxyphenylglyoxylate + L-Glutamate (R06634, EC 2.6.1.103). Catalysed by (S)-3,5-dihydroxyphenylglycine transaminase: XSP_002199.
UDP-glucose <=> D-Glucose 1-phosphate. UTP + D-Glucose 1-phosphate <=> Diphosphate + UDP-glucose (R00289, EC 2.7.7.9). Catalysed by UTP--glucose-1-phosphate uridylyltransferase: galU (XSP_002304).
D-Fructose <=> D-Fructose 6-phosphate. ATP + D-Fructose <=> ADP + D-Fructose 6-phosphate (R00760, EC 2.7.1.4). Catalysed by fructokinase: XSP_001624.
UDP-glucose <=> alpha,alpha'-Trehalose 6-phosphate. UDP-glucose + alpha-D-Glucose 6-phosphate <=> UDP + alpha,alpha'-Trehalose 6-phosphate (R02737, EC 2.4.1.15). Catalysed by trehalose 6-phosphate synthase: otsA (XSP_003105).
alpha,alpha'-Trehalose 6-phosphate <=> alpha,alpha-Trehalose. alpha,alpha'-Trehalose 6-phosphate + H2O <=> alpha,alpha-Trehalose + Orthophosphate (R02778, EC 3.1.3.12). Catalysed by trehalose 6-phosphate phosphatase: otsB (XSP_003103).
(S)-3-Methyl-2-oxopentanoic acid + Enzyme N6-(lipoyl)lysine <=> [Dihydrolipoyllysine-residue (2-methylpropanoyl)transferase] S-(2-methylbutanoyl)dihydrolipoyllysine + CO2 (R04225, EC 1.2.4.4). Catalysed by 2-oxoisovalerate dehydrogenase E1 component subunit alpha: pdhA (XSP_000436); 2-oxoisovalerate dehydrogenase E1 component subunit beta: XSP_000435.
Enzyme N6-(dihydrolipoyl)lysine + NAD+ <=> Enzyme N6-(lipoyl)lysine + NADH + H+ (R07618, EC 1.8.1.4). Catalysed by dihydrolipoyl dehydrogenase: lpdA.

Name of this pathway: Biosynthesis of secondary metabolites - Xanthomonas euroxanthea
KEGG pathway xeu01110

Modules complete in this genome:
Valine/isoleucine biosynthesis, pyruvate => valine / 2-oxobutanoate => isoleucine (M00019)
Shikimate pathway, phosphoenolpyruvate + erythrose-4P => chorismate (M00022)
Tryptophan biosynthesis, chorismate => tryptophan (M00023)
Phenylalanine biosynthesis, chorismate => phenylpyruvate => phenylalanine (M00024)
Riboflavin biosynthesis, plants and bacteria, GTP => riboflavin/FMN/FAD (M00125)
Histidine biosynthesis, PRPP => histidine (M00026)
Glyoxylate cycle (M00012)
Pantothenate biosynthesis, valine/L-aspartate => pantothenate (M00119)
Heme biosynthesis, plants and bacteria, glutamate => heme (M00121)
Leucine biosynthesis, 2-oxoisovalerate => 2-oxoisocaproate (M00432)
dTDP-L-Rha biosynthesis, Glc-1P => dTDP-L-Rha (M00793)
